Cysteine and methionine metabolism in Saccharomyces cerevisiae S288C
Subsystem of The Consensus Genome-Scale Metabolic Model of Yeast (hongzhonglu/digital_cell_course), a genome-scale metabolic model of Saccharomyces cerevisiae S288C. It holds 22 reactions and 25 genes.

1. 5'-methylthioadenosine phosphorylase (r_0075), EC 2.4.2.28
   5'-S-methyl-5'-thioadenosine + phosphate -> adenine + S-methyl-5-thio-alpha-D-ribose 1-phosphate  (cytoplasm)
   Genes: MEU1 [YLR017W]
   Evidence: PMID 14506228

2. 5-methylthioribose-1-phosphate isomerase (r_0087)
   S-methyl-5-thio-alpha-D-ribose 1-phosphate <-> S-methyl-5-thio-D-ribulose 1-phosphate  (cytoplasm)
   Genes: MRI1 [YPR118W]
   Evidence: PMID 14506228

3. 5-methylthio-5-deoxy-D-ribulose 1-phosphate dehydratase (r_0086)
   S-methyl-5-thio-D-ribulose 1-phosphate -> 5-(methylsulfanyl)-2,3-dioxopentyl phosphate + H2O  (cytoplasm)
   Genes: MDE1 [YJR024C]
   Evidence: PMID 14506228
   Note: MetaNetX ID curated (PR #220)

4. 2,3-diketo-5-methylthio-1-phosphopentane degradation reaction (r_0013), EC 1.13.11.54, 3.1.3.77
   5-(methylsulfanyl)-2,3-dioxopentyl phosphate + 3 H2O -> 4-methylthio-2-oxobutanoate + formate + 6 H+ + phosphate  (cytoplasm)
   Genes: UTR4 [YEL038W] and ADI1 [YMR009W]
   Evidence: PMID 14506228

5. 2-keto-4-methylthiobutyrate transamination (r_0026)
   4-methylthio-2-oxobutanoate + L-glutamate -> 2-oxoglutarate + L-methionine  (cytoplasm)
   Genes: BAT1 [YHR208W] or BAT2 [YJR148W] or ARO8 [YGL202W] or ARO9 [YHR137W]
   Evidence: PMID 14506228

6. 2-aminobutanoate:2-oxoglutarate aminotransferase (r_4355), EC 2.6.1.42
   2-oxobutanoate + L-glutamate <-> 2-oxoglutarate + 2-aminobutanoate  (cytoplasm)
   Note: added after the Biolog update (PR #149); 2-aminobutanoate_N Source

7. methionine adenosyltransferase (r_0726), EC 2.5.1.6
   ATP + H2O + L-methionine -> diphosphate + phosphate + S-adenosyl-L-methionine  (cytoplasm)
   Genes: SAM2 [YDR502C] or SAM1 [YLR180W]
   Evidence: PMID 194884

8. homocysteine S-methyltransferase (r_0544), EC 2.1.1.10
   L-homocysteine + S-adenosyl-L-methionine -> H+ + L-methionine + S-adenosyl-L-homocysteine  (cytoplasm)
   Genes: MHT1 [YLL062C] or SAM4 [YPL273W]
   Evidence: PMID 11013242

9. N-Acyl-Aliphatic-L-Amino Acid Amidohydrolase (r_4397), EC 3.5.1.14
   H2O + N(alpha)-acetyl-L-methionine <-> acetate + L-methionine  (cytoplasm)
   Note: added after the Biolog update (PR #149); N(alpha)-acetyl-L-methionine_S Source

10. adenosylhomocysteinase (r_0144), EC 3.3.1.1
   H2O + S-adenosyl-L-homocysteine -> adenosine + L-homocysteine  (cytoplasm)
   Genes: SAH1 [YER043C]
   Evidence: PMID 15556636

11. 5-methyltetrahydropteroyltriglutamate-homocysteine S-methyltransferase (r_0085), EC 2.1.1.14
   5-methyltetrahydropteroyltri-L-glutamic acid + L-homocysteine -> L-methionine + tetrahydropteroyltri-L-glutamic acid  (cytoplasm)
   Genes: MET6 [YER091C]
   Evidence: PMID 3542720

12. methionine synthase (r_0727), EC 2.1.1.14
   5-methyltetrahydrofolate + L-homocysteine -> L-methionine + THF  (cytoplasm)
   Genes: MET6 [YER091C]
   Evidence: PMID 16083849
   Note: model.S(601,584) curated (PR #222)

13. O3-acetyl-L-serine:hydrogen-sulfide 2-amino-2-carboxyethyltransferase; O3-acetyl-L-serine acetate-lyase (adding hydrogen sulfide) (r_4249), EC 2.5.1.47
   O-acetyl-L-serine + hydrogen sulfide <-> acetate + L-cysteine  (mitochondrion)
   Genes: MCY1 [YGR012W]
   Note: added after new annotation (PR #142)

14. Iron sulfur cluster assembly protein 2, mitochondrial (Iron sulfur cluster scaffold protein 2) (r_4325)
   S-sulfanyl-[L-cysteine desulfurase] + [disordered-form [Fe-S] cluster scaffold protein] -> S-sulfanyl-[cysteine desulfurase]-[disordered-form scaffold protein] complex  (mitochondrion)
   Genes: ISU2 [YOR226C] or ISU1 [YPL135W]
   Note: added after new annotation (PR #142)

15. 3-Sulfino-L-alanine 4-carboxy-lyase (r_4374), EC 3.13.1.-
   H2O + 3-sulfino-L-alanine -> H+ + L-alanine + sulphite  (cytoplasm)
   Note: added after the Biolog update (PR #149); rhea:28278;3-sulfino-L-alanine_S Source | model.S(601,3735) curated (PR #222)

16. Amino-Acid N-Acetyltransferase (r_4380)
   CoA + H+ + N-acetyl-L-cysteine <-> acetyl-CoA + L-cysteine  (cytoplasm)
   Note: added after the Biolog update (PR #149); bigg:RE2223M;N-acetyl-L-cysteine_S Source

17. homoserine O-trans-acetylase (r_0549), EC 2.3.1.31
   acetyl-CoA + L-homoserine -> CoA + O-acetyl-L-homoserine  (cytoplasm)
   Genes: MET2 [YNL277W]
   Evidence: PMID 16232856

18. O-acetylhomoserine (thiol)-lyase (r_0813), EC 2.5.1.47, 2.5.1.49
   hydrogen sulfide + O-acetyl-L-homoserine -> acetate + L-homocysteine  (cytoplasm)
   Genes: MET17 [YLR303W]
   Evidence: PMID 15042590
   Note: model.S(601,655) curated (PR #222)

19. O-succinylhomoserine lyase (L-cysteine) (r_0815), EC 4.4.1.1
   L-cysteine + O-succinyl-L-homoserine <-> H+ + L-cystathionine + succinate  (cytoplasm)
   Genes: HSU1 [YLL058W] or YML082W or CYS3 [YAL012W]
   Evidence: PMID 8511969

20. cystathionine b-lyase (r_0308), EC 4.4.1.8
   H2O + L-cystathionine -> ammonium + L-homocysteine + pyruvate  (cytoplasm)
   Genes: IRC7 [YFR055W] or STR3 [YGL184C]
   Evidence: PMID 10922376

21. cystathionine g-lyase (r_0310), EC 4.4.1.1
   H2O + L-cystathionine -> 2-oxobutanoate + ammonium + L-cysteine  (cytoplasm)
   Genes: CYS3 [YAL012W]
   Evidence: PMID 1577698

22. L-cysteate bisulfite-lyase (deaminating) (r_4411), EC 4.4.1.25
   H2O + L-cysteate -> ammonium + H+ + pyruvate + sulphite  (cytoplasm)
   Note: added after the Biolog update (PR #149); rhea:13441;L-cysteate_S Source | model.S(601,3772) curated (PR #222)

Genes: UTR4, ADI1, BAT1, BAT2, ARO8, ARO9, MEU1, MET6, MDE1, MRI1, SAH1, IRC7, STR3, CYS3, MHT1, SAM4, MET2, SAM2, SAM1, MET17, HSU1, YML082W, MCY1, ISU2, ISU1